Cardiolipin Biosynthesis CL(8:0/15:0/15:0/24:0) (SMP0231656)

Organism: Homo sapiens
Category: Metabolite Pathway / Metabolic

Description
Cardiolipin (CL) is an important component of the inner mitochondrial membrane where it constitutes about 20% of the total lipid composition. It is essential for the optimal function of numerous enzymes that are involved in mitochondrial energy metabolism (Wikipedia). Cardiolipin biosynthesis occurs mainly in the mitochondria, but there also exists an alternative synthesis route for CDP-diacylglycerol that takes place in the endoplasmic reticulum. This second route may supplement this pathway. All membrane-localized enzymes are coloured dark green in the image. First, dihydroxyacetone phosphate (or glycerone phosphate) from glycolysis is used by the cytosolic enzyme glycerol-3-phosphate dehydrogenase [NAD(+)] to synthesize sn-glycerol 3-phosphate. Second, the mitochondrial outer membrane enzyme glycerol-3-phosphate acyltransferase esterifies an acyl-group to the sn-1 position of sn-glycerol 3-phosphate to form 1-acyl-sn-glycerol 3-phosphate (lysophosphatidic acid or LPA). Third, the enzyme 1-acyl-sn-glycerol-3-phosphate acyltransferase converts LPA into phosphatidic acid (PA or 1,2-diacyl-sn-glycerol 3-phosphate) by esterifying an acyl-group to the sn-2 position of the glycerol backbone. PA is then transferred to the inner mitochondrial membrane to continue cardiolipin synthesis. Fourth, magnesium-dependent phosphatidate cytidylyltransferase catalyzes the conversion of PA into CDP-diacylglycerol. Fifth, CDP-diacylglycerol--glycerol-3-phosphate 3-phosphatidyltransferase synthesizes phosphatidylglycerophosphate (PGP). Sixth, phosphatidylglycerophosphatase and protein-tyrosine phosphatase dephosphorylates PGP to form phosphatidylglycerol (PG). Last, cardiolipin synthase catalyzes the synthesis of cardiolipin by transferring a phosphatidyl group from a second CDP-diacylglycerol to PG. It requires a divalent metal cation cofactor.

Proteins
Glycerol-3-phosphate dehydrogenase [NAD(+)], cytoplasmic (GPD1, P21695); 1-Acyl-sn-glycerol-3-phosphate acyltransferase epsilon (AGPAT5, Q9NUQ2); Phosphatidate cytidylyltransferase 2 (CDS2, O95674); CDP-diacylglycerol--glycerol-3-phosphate 3-phosphatidyltransferase, mitochondrial (PGS1, Q32NB8); Phosphatidylglycerophosphatase and protein-tyrosine phosphatase 1 (PTPMT1, Q8WUK0); Cardiolipin synthase (CRLS1, Q9UJA2); Glycerol-3-phosphate acyltransferase

Genes in the diagram
GPAM

Metabolites
CDP-DG(15:0/24:0); Coenzyme A; Cytidine monophosphate; Cytidine triphosphate; Dihydroxyacetone phosphate; Glycerol 3-phosphate; Hydrogen Ion; LysoPA(8:0/0:0); NAD; NADH; Octanoyl-CoA; PA(8:0/15:0); Pentadecanoyl-CoA; PG(16:0/16:0); Phosphate; Pyrophosphate; Water

Reactions among these elements
1. Dihydroxyacetone phosphate + NADH => Glycerol 3-phosphate + NAD; enzyme: Glycerol-3-phosphate dehydrogenase [NAD(+)], cytoplasmic (GPD1)
2. Octanoyl-CoA + Glycerol 3-phosphate => Coenzyme A + LysoPA(8:0/0:0); enzyme: Glycerol-3-phosphate acyltransferase (GPAM)
3. LysoPA(8:0/0:0) + Pentadecanoyl-CoA => Coenzyme A + PA(8:0/15:0); enzyme: 1-Acyl-sn-glycerol-3-phosphate acyltransferase epsilon

References
PMID 16678169, PMID 21173190, PMID 22409430, PMID 16460752, PMID 24549054, PMID 7772607, PMID 14702039, PMID 17974005